Cardiolipin Biosynthesis CL(18:0/22:5(7Z,10Z,13Z,16Z,19Z)/20:5(5Z,8Z,11Z,14Z,17Z)/16:0) (SMP0213591, PW215284)

Organism: Homo sapiens
Category: Metabolite Pathway / Metabolic

Description:
Cardiolipin (CL) is an important component of the inner mitochondrial membrane where it constitutes about 20% of the total lipid composition. It is essential for the optimal function of numerous enzymes that are involved in mitochondrial energy metabolism (Wikipedia). Cardiolipin biosynthesis occurs mainly in the mitochondria, but there also exists an alternative synthesis route for CDP-diacylglycerol that takes place in the endoplasmic reticulum. This second route may supplement this pathway. All membrane-localized enzymes are coloured dark green in the image. First, dihydroxyacetone phosphate (or glycerone phosphate) from glycolysis is used by the cytosolic enzyme glycerol-3-phosphate dehydrogenase [NAD(+)] to synthesize sn-glycerol 3-phosphate. Second, the mitochondrial outer membrane enzyme glycerol-3-phosphate acyltransferase esterifies an acyl-group to the sn-1 position of sn-glycerol 3-phosphate to form 1-acyl-sn-glycerol 3-phosphate (lysophosphatidic acid or LPA). Third, the enzyme 1-acyl-sn-glycerol-3-phosphate acyltransferase converts LPA into phosphatidic acid (PA or 1,2-diacyl-sn-glycerol 3-phosphate) by esterifying an acyl-group to the sn-2 position of the glycerol backbone. PA is then transferred to the inner mitochondrial membrane to continue cardiolipin synthesis. Fourth, magnesium-dependent phosphatidate cytidylyltransferase catalyzes the conversion of PA into CDP-diacylglycerol. Fifth, CDP-diacylglycerol--glycerol-3-phosphate 3-phosphatidyltransferase synthesizes phosphatidylglycerophosphate (PGP). Sixth, phosphatidylglycerophosphatase and protein-tyrosine phosphatase dephosphorylates PGP to form phosphatidylglycerol (PG). Last, cardiolipin synthase catalyzes the synthesis of cardiolipin by transferring a phosphatidyl group from a second CDP-diacylglycerol to PG. It requires a divalent metal cation cofactor.

Reactions among these elements:
1. Dihydroxyacetone phosphate + NADH => Glycerol 3-phosphate + NAD; enzyme: Glycerol-3-phosphate dehydrogenase [NAD(+)], cytoplasmic (GPD1)
2. LysoPA(18:0/0:0) + Clupanodonoyl-CoA => PA(18:0/22:5(7Z,10Z,13Z,16Z,19Z)) + Coenzyme A; enzyme: 1-Acyl-sn-glycerol-3-phosphate acyltransferase epsilon (AGPAT5)
3. Cytidine triphosphate + PA(18:0/22:5(7Z,10Z,13Z,16Z,19Z)) => Pyrophosphate + CDP-DG(18:0/22:5(7Z,10Z,13Z,16Z,19Z)); enzyme: Phosphatidate cytidylyltransferase 2 (CDS2)
4. CDP-DG(18:0/22:5(7Z,10Z,13Z,16Z,19Z)) + Glycerol 3-phosphate => PGP(18:0/22:5(7Z,10Z,13Z,16Z,19Z)) + Cytidine monophosphate; enzyme: CDP-diacylglycerol--glycerol-3-phosphate 3-phosphatidyltransferase, mitochondrial (PGS1)

Proteins:
Glycerol-3-phosphate dehydrogenase [NAD(+)], cytoplasmic (GPD1, P21695); 1-Acyl-sn-glycerol-3-phosphate acyltransferase epsilon (AGPAT5, Q9NUQ2); Phosphatidate cytidylyltransferase 2 (CDS2, O95674); CDP-diacylglycerol--glycerol-3-phosphate 3-phosphatidyltransferase, mitochondrial (PGS1, Q32NB8); Phosphatidylglycerophosphatase and protein-tyrosine phosphatase 1 (PTPMT1, Q8WUK0); Cardiolipin synthase (CRLS1, Q9UJA2); Glycerol-3-phosphate acyltransferase

Genes in the diagram:
GPAM

Metabolites:
CDP-DG(18:0/22:5(7Z,10Z,13Z,16Z,19Z)); Clupanodonoyl-CoA; Coenzyme A; Cytidine monophosphate; Cytidine triphosphate; Dihydroxyacetone phosphate; Glycerol 3-phosphate; Heptadecanoyl-CoA; Hydrogen Ion; LysoPA(18:0/0:0); NAD; NADH; PA(18:0/22:5(7Z,10Z,13Z,16Z,19Z)); PG(16:0/16:0); PGP(18:0/22:5(7Z,10Z,13Z,16Z,19Z)); Phosphate; Pyrophosphate; Water

References:
PMID 16678169, PMID 21173190, PMID 22409430, PMID 18238778, PMID 24549054, PMID 7772607, PMID 14702039, PMID 17974005